Peroxisome - Yersinia pseudotuberculosis 1
KEGG pathway ypc04146
Organism: Yersinia pseudotuberculosis 1 (Prokaryotes > Bacteria > Enterobacteria > Yersinia)
The steps and any description are KEGG's general ones. This genome's genes are matched to them by orthology.
Class: Cellular Processes > Transport and catabolism

Peroxisomes are essential organelles that play a key role in redox signalling and lipid homeostasis. They contribute to many crucial metabolic processes such as fatty acid oxidation, biosynthesis of ether lipids and free radical detoxification. The biogenesis of peroxisomes starts with the early peroxins PEX3, PEX16 and PEX19 and proceeds via several steps. The import of membrane proteins into peroxisomes needs PEX19 for recognition, targeting and insertion via docking at PEX3. Matrix proteins in the cytosol are recognized by peroxisomal targeting signals (PTS) and transported to the docking complex at the peroxisomal membrane. Peroxisomes' deficiencies lead to severe and often fatal inherited peroxisomal disorders (PD). PDs are usually classified in two groups. The first group is disorders of peroxisome biogenesis which include Zellweger syndrome, and the second group is single peroxisomal enzyme deficiencies.

## Genes
* BZ23_151: AMP-binding enzyme family protein [K01897; EC 6.2.1.3]
* BZ23_1619: AMP-binding enzyme family protein [K01897; EC 6.2.1.3]
* BZ23_3931: NADH pyrophosphatase zinc ribbon domain protein [K03426; EC 3.6.1.22]
* icd (BZ23_2005): isocitrate dehydrogenase, NADP-dependent [K00031; EC 1.1.1.42]
* katA (BZ23_846): catalase [K03781; EC 1.11.1.6]
* sodC (BZ23_232): superoxide dismutase Cu-Zn [K04565; EC 1.15.1.1]
* sodB (BZ23_1869): superoxide dismutase Fe [K04564; EC 1.15.1.1]
* sodA (BZ23_3543): superoxide dismutase Mn [K04564; EC 1.15.1.1]
